Phospholipid Biosynthesis CL(14:0/15:0cycw5/14:0/17:0cycw7) (SMP0575846)

Organism: Escherichia coli (strain ATCC 8739 / DSM 1576 / Crooks)
Category: Metabolite Pathway / Metabolic

Description:
Phospholipids are membrane components in E. coli. The major phospholipids of E. coli are phosphatidylethanolamine, phosphatidylglycerol, and cardiolipin. All phospholipids contain sn-glycerol-3-phosphate esterified with fatty acids at the sn-1 and sn-2 positions. The reaction starts from a glycerone phosphate (dihydroxyacetone phosphate) produced in glycolysis. The glycerone phosphate is transformed into an sn-glycerol 3-phosphate (glycerol 3 phosphate) by NADPH-driven glycerol-3-phosphate dehydrogenase. sn-Glycerol 3-phosphate is transformed to a 1-acyl-sn-glycerol 3-phosphate (lysophosphatidic acid). This can be achieved by an sn-glycerol-3-phosphate acyltransferase that interacts either with a long-chain acyl-CoA or with an acyl-[acp]. The 1-acyl-sn-glycerol 3-phosphate is transformed into a 1,2-diacyl-sn-glycerol 3-phosphate (phosphatidic acid) through a 1-acylglycerol-3-phosphate O-acyltransferase. This compound is then converted into a CPD-diacylglycerol through a CTP phosphatidate cytididyltransferase. CPD-diacylglycerol can be transformed either into an L-1-phosphatidylserine or an L-1-phosphatidylglycerol-phosphate through a phosphatidylserine synthase or a phosphatidylglycerophosphate synthase, respectively. The L-1-phosphatidylserine transforms into L-1-phosphatidylethanolamine through a phosphatidylserine decarboxylase. On the other hand, L-1-phosphatidylglycerol-phosphate gets transformed into an L-1-phosphatidyl-glycerol through a phosphatidylglycerophosphatase. These 2 products combine to produce a cardiolipin and an ethanolamine. The L-1 phosphatidyl-glycerol can also interact with cardiolipin synthase resulting in a glycerol and a cardiolipin.

References:
PMID 8041620, PMID 9278503, PMID 16738553, PMID 10074094, PMID 6251087, PMID 6997313, PMID 1557036, PMID 2995358, PMID 2002065, PMID 9205837, PMID 3042771, PMID 7610040, PMID 3003065, PMID 8195097, PMID 9097040, PMID 2846511, PMID 8940025